One subsystem of AGORA2 Enterococcus faecalis Com7, a genome-scale metabolic model of Enterococcus faecalis Com7, version 2.01: 3 reactions and 5 genes.

reaction | equation | compartment | EC | gene rule | PMID
Acetyl Coenzyme A Carboxylase | Acetyl-CoA + ATP + Bicarbonate → ADP + H+ + Malonyl-CoA + phosphate | cytosol | 6.4.1.2 | WOI_RS03660 | -
Malonyl Coenzyme A-Acp Transacylase | acyl carrier protein + Malonyl-CoA ⇌ CoA + Malonyl-[acyl-carrier protein] | cytosol | 2.3.1.85 | WOI_RS16045 | -
Acetyl Coenzyme A Acp Transacylase | acyl carrier protein + Acetyl-CoA ⇌ Acetyl-ACP + CoA | cytosol | 2.3.1.38 | (WOI_RS16035 or WOI_RS04870) and WOI_RS16060 | -

Genes: WOI_RS03660, WOI_RS16035, WOI_RS04870, WOI_RS16060, WOI_RS16045

Subsystem: Fatty acid oxidation